# Inositol phosphate metabolism - Salmonella enterica subsp. enterica serovar Gallinarum 287/91
KEGG pathway seg00562
Organism: Salmonella enterica subsp. enterica serovar Gallinarum 287/91 (Prokaryotes > Bacteria > Enterobacteria > Salmonella)
Projected from a reference pathway through KEGG orthologs, so not all of it need apply to this organism.
Class: Metabolism > Carbohydrate metabolism

Reactions:
1D-myo-Inositol 3-phosphate => myo-Inositol. 1D-myo-Inositol 3-phosphate + H2O <=> myo-Inositol + Orthophosphate (R01187, EC 3.1.3.25). Catalysed by myo-inositol-1(or 4)-monophosphatase: suhB (SG2581).
Inositol 1-phosphate => myo-Inositol. Inositol 1-phosphate + H2O <=> myo-Inositol + Orthophosphate (R01185, EC 3.1.3.25). Catalysed by myo-inositol-1(or 4)-monophosphatase: suhB.
Glycerone phosphate => D-Glyceraldehyde 3-phosphate. D-Glyceraldehyde 3-phosphate <=> Glycerone phosphate (R01015, EC 5.3.1.1). Catalysed by triosephosphate isomerase (TIM): tpiA (SG3339).
myo-Inositol 4-phosphate => myo-Inositol. myo-Inositol 4-phosphate + H2O <=> myo-Inositol + Orthophosphate (R01186, EC 3.1.3.25). Catalysed by myo-inositol-1(or 4)-monophosphatase: suhB.
